Exchange and demand reactions in an organism or community that the file does not name
Subsystem of P1_D10 (Mvgnu/glyclact), a genome-scale metabolic model of an organism or community that the file does not name. It holds 437 reactions.

Boundary reactions, extracellular space, both ways: (R)-Propane-1,2-diol; (S)-Propane-1,2-diol; 1,4-alpha-D-glucan; 1,5-Diaminopentane; 2',3'-Cyclic AMP; 2',3'-Cyclic CMP; 2',3'-Cyclic GMP; 2',3'-Cyclic UMP; 2,3-diaminopropionate; 2,5-diketo-D-gluconate; Meso-2,6-Diaminoheptanedioate; 2-Aminoethylphosphonate; 2-Dehydro-3-deoxy-D-gluconate; 2-Dehydro-D-gluconate; 2 Hydroxymethyl phenol; N 2 methyl 3 5 dinitrophenyl 4 methyl 3 5 dinitroaniline; 2-Oxobutanoate; D-Glycerate 2-phosphate; 2-Phosphoglycolate; 3,4-Dihydroxybenzoate; 3,4-Dihydroxyphenylacetaldehyde; N N bis 3 5 dinitrotolyl amine; 3 AMP; 3 CMP; Guanosine 3 phosphate; 3-hydroxycinnamic acid; 3 Hydroxyphenylacetic acid C8H8O3; 3-(3-hydroxy-phenyl)propionate; 3-Methylbutanoic acid; 3-Phospho-D-glycerate; 3 UMP; 4-Aminobutanoate; 4-aminobenzoyl-glutamate; 4-Hydroxy-benzyl alcohol; 4-Hydroxybenzaldehyde; 4-Hydroxybenzoate; 4-Hydroxyphenylacetaldehyde; 4-Hydroxyphenylacetate; 4-Hydroxy-L-threonine; 5-Dehydro-D-gluconate; 5-Methylthio-5-deoxy-D-ribulose 1-phosphate; 5-Methylthio-D-ribose; 6 Aminopenicillanic acid; L-alanine-D-glutamate-meso-2,6-diaminoheptanedioate-D-alanine; L-alanine-D-glutamate-meso-2,6-diaminoheptanedioate; L-alanine-D-glutamate; L-alanine-L-glutamate; L-Cysteate; 3 Hydroxy 4Z decenic acid; 4-aminobenzoate-glutamate; Acetate; Acetoacetate; Acetaldehyde; N-Acetyl-D-galactosamine 1-phosphate; N-Acetyl-D-galactosamine; N-Acetyl-D-glucosamine 1-phosphate; N-Acetyl-D-glucosamine; N-Acetyl-D-mannosamine; N-Acetylmuramate; N-Acetylneuraminate; Cis-Aconitate; O-Acetyl-L-serine; R Acetoin; Acetamide; Adenine; Adenosine; Silver; Agmatine; Aminoimidazole-riboside; 2-Oxoglutarate; Beta-Alanine; Ala L asp L; Ala L glu L; Ala-L-Thr-L; D-Alanine; L-Alanine; Ala-Gln; Ala-His; Ala-Leu; D-Alanyl-D-alanine; L-alanylglycine; D-Allose; Allantoin; AMP; N-Acetyl-D-glucosamine(anhydrous)N-Acetylmuramic acid; Ampicillin; D Arabinose; L-Arabinose; Arbutin 6-phosphate; Arbutin; L-Arginine; L-Ascorbate; L-Asparagine; Arsenite; Arsenate; L-Aspartate; R R 2 3 Butanediol; Biotin; Butanol; Butyrate (n-C4:0); Butanesulfonate; Benzoate; Benzaldehyde; Benzyl alcohol; Calcium; Cadmium; Cellobiose; Cys Gly; Methanethiol; Choline; Choline sulfate; Chsterol c; N,N'-diacetylchitobiose; Trans-Cinnamate; Citrate; Chloride; Chloramphenicol; Carboxymycobactin T (R=8 carbon, final carbon is carboxyl group); CMP; CO2; Co2+; Coprogen; Coprogen unloaded (no Fe(III)); L-Carnitine; Chromate; Cytosine; Crotonobetaine; Copper; Cu+; Hydrogen cyanide; Cyanate; D-Cysteine; L-Cysteine; Cytidine; Deoxyadenosine; DAMP; Decanoate (n-C10:0); DCMP; Deoxycytidine; Dodecanoate (n-C12:0); DGMP; Deoxyguanosine; Dihydroxyacetone; Diacetyl; DIMP C10H12N4O7P; Deoxyinosine; Dimethyl sulfide; Dimethyl sulfoxide; Dopamine; Doxorubicin.

Boundary reactions, extracellular space, both ways: Deoxyribose; DTMP; DUMP; Deoxyuridine; 1-deoxy-D-xylulose; D-Xylonate; Enterochelin; Ethanolamine; Ethanesulfonate; Ethanol; D-Fructose 6-phosphate; Flavin adenine dinucleotide oxidized; Formaldehyde; Iron(III) chelated carboxymycobactin T (R=8 carbon, final carbon is carboxyl group); Fe2+; Iron (Fe3+); Fe(III)dicitrate; 2-3-dihydroxybenzoylserine trimer-Fe-III; Ferric 2,3-dihydroxybenzoylserine; Fe(III)hydroxamate; Fe(III)hydoxamate, unloaded; Ferrypyoverdine P putida KT2440 specific; Fe-enterobactin; Generic ferrioxamine-Fe-III; Ferroxamine minus Fe(3); FMN C17H19N4O9P; Formate; Formamide; D-Fructose; Fructoselysine; D-Fructuronate; L-Fucose; Fumarate; Fusidic acid; D-Glucose 1-phosphate; Sn-Glycero-3-phosphocholine; Sn-Glycero-3-phosphoethanolamine; Glycerophosphoglycerol; Sn-Glycero-3-phospho-1-inositol; Glycerophosphoserine; D-Glucose 6-phosphate; Alpha-D-Galactose 1-phosphate; Beta D-Galactose; D-Galactose; D Galactosamine C6H13NO5; D-Galactarate; D-Galactonate; L-Galactonate; Galactitol; D-Galacturonate; D-Glucosamine 6-phosphate; D-Glucosamine; Gamma-butyrobetaine; GDP; D-Glucose; Alpha D-glucose; D Gluconate; D-Gluconate; D-Glucarate; D-Glucuronate 1-phosphate; D-Glucuronate; L-Glutamine; L-Glutamate; Gly asn L; Gly asp L; Gly-Cys; Glycine; Gly-Gln; Gly glu L; Gly-Leu; Gly-Met; Gly-Phe; Gly pro L C7H12N2O3; Gly-Tyr; D-Glyceraldehyde; Glycine betaine; Glycerol 2-phosphate; Glycerol 3-phosphate; (R)-Glycerate; Glycerol; Glycolate; Glycylglycine; Glycine-glycine-glutamine tripeptide; GMP; Guanosine; Reduced glutathione; GTP; Guanine; L-gulonate; Hydrogen; Hydrogen peroxide; H2O; Hydrogen sulfide; H+; Hydroxylamine; Hexadecanoate (n-C16:0); Hexadecenoate (n-C16:1); Mercury charged 2; 3-[(3aS,4S,5R,7aS)-5-hydroxy-7a-methyl-1-oxo-octahydro-1H-indene-4-carboxylate; L-Histidine; L-Homoserine; Hydroquinone; Hexanoate (n-C6:0); Hypoxanthine; Isobutyrate; Isocitrate; Indole 3 acetaldehyde; L-Idonate; L-Isoleucine; IMP; Indole; Myo-Inositol; Inosine; Isethionic acid; Iron bound extracellular staphyloferrin B; Potassium; D-Lactate; L-Lactate; Lactose; L-Leucine; Leucylleucine; Lipoate; L-Lysine; Lysine-glutamine-glycine tripeptide; L-Lyxose; M-Xylene; D-Malate; L-Malate; Maltose; Maltoheptaose; Maltohexaose; Maltopentaose; Maltotriose; Maltotetraose; D-Mannose 1-phosphate; D-Mannose 6-phosphate; D-Mannose; 2(alpha-D-Mannosyl)-D-glycerate; Melibiose; Methanol; Met L ala L C8H16N2O3S; D-Methionine; L-Methionine; 1-O-methyl-Beta-D-glucuronate; L methionine R oxide; L Methionine S oxide; L-methionine-R-sulfoxide; L-Methionine Sulfoxide; Magnesium; S-Methyl-L-methionine.

Boundary reactions, extracellular space, both ways: Manganese; D-Mannitol 1-phosphate; D-Mannitol; Molybdate; Methanesulfonate; (2R,4S)-2-methyl-2,3,3,4-tetrahydroxytetrahydrofuran; Nitrogen; Nitrous oxide; Sodium; Nicotinate; Ammonium; Nickel; NMN; Nitrite; Nitrate; Nitric oxide; Novobiocin; O2; Superoxide anion; Oxaloacetate; Octadecanoate (n-C18:0); Octadecenoate (n-C18:1); Octanoate (n-C8:0); Ornithine; Orotate; Oxalate; P-methyltoluene; Phenylacetic acid; Phenylacetaldehyde; Phenethylamine; Penicillin G C16H18N2O4S; Phosphoenolpyruvate; L-Phenylalanine; Protoheme; Phosphate; Pimelate; (R)-Pantothenate; Propionate (n-C3:0); Propanal; Propanoyl phosphate; Phosphonate; 1-Propanol; Phenylpropanoate; Phosphonate; L-Proline; L-Prolinylglycine; Psicoselysine; O-Phospho-L-serine; Pseudouridine; Pentanoate; Putrescine; Pyridoxamine; Pyridoxal; Pyridoxine; Pyoverdine P putida specific; Pyruvate; Quinate; Alpha-D-Ribose 5-phosphate; Raffinose; Ribitol; D-Ribose; L-Rhamnose; N Ribosylnicotinamide; Sulfur; Salmochelin-S4; Salmochelin-S4-Fe-III; Salicin; D-Sorbitol; Selenate; D-Serine; L-Serine; Serine-glutamine-glycine tripeptide; Siroheme; Shikimate; Selenite; Sulfite; Sulfate; Spermidine; Staphyloferrin B; Succinate; Sucrose; Sulfoacetate; D-Tagatose; D-tartrate; L-tartrate; Taurine; Tricarballylate; Thiocyanate; Tetrathionate; Thiamin; L-Threonine; L-Threonine O-3-phosphate; Thymine; Thymidine; Trimethylamine; Trimethylamine N-oxide; 2 4 6 Trinitrotoluene; Toluene; Trehalose; L-Tryptophan; Thiosulfate; Tetradecanoate (n-C14:0); Tetradecenoate (n-C14:1); Trithionate; Tetracycline; Tyramine; L-Tyrosine; Phosphotyrosine; UDP-N-acetyl-3-O-(1-carboxyvinyl)-D-glucosamine; UDP-N-acetyl-D-glucosamine; Undecaprenyl phosphate; UDP-N-acetyl-D-galactosamine; UDPglucose; UDPgalactose; UDP-D-glucuronate; UMP; Uracil; Urate; Urea; Uridine; L-Valine; Vanillin; Vanillate; Xanthine; Xanthosine 5'-phosphate; Xanthosine; D-Xylose; L-Xylulose; Zinc.

Boundary reactions, cytosol, leaves the system: 2-Octaprenyl-6-hydroxyphenol; P-Cresol; 5'-deoxyribose; Aminoacetaldehyde; S-Adenosyl-4-methylthio-2-oxobutanoate; Heme O C49H56FeN4O5; Lipoate (protein bound); Siroheme.